1261057.4 (emmamglass/bacterialvaginosis_interactions): Glycine, serine and threonine metabolism
Organism: Gardnerella vaginalis JCP7275
13 reactions and 13 genes.
The model file names no subsystems; reactions are grouped by the subsystem or pathway that their identifiers have in BiGG, VMH, KEGG or MetaCyc, so a group may be only a fragment of its pathway.
Gene identifiers with a prefix, such as gvg:HMPREF0421_20315, appear to be sequence matches in KEGG and can belong to other species.

1. Homoserine Dehydrogenase, EC 1.1.1.3
   L-Homoserine + NAD <-> NADH + H+ + L-Aspartate4-semialdehyde  (cytosol)
   Genes: gvg:HMPREF0421_20315

2. L-2,4-diaminobutyrate:2-oxoglutarate 4-aminotransferase, EC 2.6.1.-, 2.6.1.76
   L-Aspartate4-semialdehyde + L-Glutamate <-> L-2,4-Diaminobutyrate + 2-Oxoglutarate  (cytosol)
   Genes: mmob:F6R98_00885

3. Homoserine Dehydrogenase, EC 1.1.1.3
   NADP + L-Homoserine <-> NADPH + H+ + L-Aspartate4-semialdehyde  (cytosol)
   Genes: gvg:HMPREF0421_20315

4. Aspartate-Semialdehyde Dehydrogenase, EC 1.2.1.11
   4-Phospho-L-aspartate + NADPH + H+ <-> NADP + Phosphate + L-Aspartate4-semialdehyde  (cytosol)
   Genes: kci:CKCE_0405 or gvg:HMPREF0421_20040

5. L-O-Phosphoserine phosphohydrolase, EC 3.1.3.3
   phosphoserine + H2O -> Phosphate + L-Serine  (cytosol)
   Genes: gvh:HMPREF9231_0776

6. L-Serine Ammonia-Lyase, EC 4.2.1.13, 4.3.1.17, 4.3.1.19
   L-Serine -> NH3 + Pyruvate  (cytosol)
   Genes: gvg:HMPREF0421_20456

7. Cdp-Diacylglycerol:L-Serine 3-Phosphatidyltransferase, EC 2.7.8.8
   L-Serine + CDP-diacylglycerol <-> CMP + H+ + ps_BS  (cytosol)

8. L-Serine Hydro-Lyase [Adding 1-C-(Indol-3-Yl)Glycerol 3-Phosphate; L-Tryptophan And Glyceraldehyde-3-Phosphate-Forming], EC 4.2.1.20
   L-Serine + Indoleglycerol phosphate <-> H2O + L-Tryptophan + Glyceraldehyde3-phosphate  (cytosol)

9. Aspartate Kinase, EC 2.7.2.4
   ATP + L-Aspartate <-> ADP + 4-Phospho-L-aspartate  (cytosol)
   Genes: gvg:HMPREF0421_20042 or blo:BL0493

10. R09800, EC 3.5.4.44
   Ectoine + H2O <-> (2S)-2-acetamido-4-aminobutanoate  (cytosol)
   Genes: rsq:Rsph17025_3177

11. ATP:L-homoserine O-phosphotransferase, EC 2.7.1.39
   ATP + L-Homoserine -> ADP + H+ + O-Phospho-L-homoserine  (cytosol)
   Genes: gvg:HMPREF0421_20316 or gvh:HMPREF9231_1047

12. O-Phospho-L-homoserine phospho-lyase (adding water), EC 4.2.3.1, 4.2.99.2
   O-Phospho-L-homoserine + H2O -> L-Threonine + Phosphate  (cytosol)
   Genes: gvh:HMPREF9231_0704

13. Creatine amidinohydrolase, EC 3.5.3.3
   Creatine + H2O -> Urea + Sarcosine  (cytosol)
   Genes: bph:Bphy_6284

Genes: mmob:F6R98_00885, gvg:HMPREF0421_20315, gvh:HMPREF9231_0776, kci:CKCE_0405, gvg:HMPREF0421_20040, gvg:HMPREF0421_20042, blo:BL0493, rsq:Rsph17025_3177, gvh:HMPREF9231_0704, gvg:HMPREF0421_20456, gvg:HMPREF0421_20316, gvh:HMPREF9231_1047, bph:Bphy_6284